iCTH669 (maranasgroup/iCTH669): Anaplerotic Reactions
Organism: an organism or community that the file does not name
3 reactions and 2 genes.
The model file names no subsystems; reactions are grouped by the subsystem or pathway that their identifiers have in BiGG, VMH, KEGG or MetaCyc, so a group may be only a fragment of its pathway.

reaction | equation | compartment | EC | gene rule | PMID
Inorganic diphosphatase, proton transporting | 2 H plus e [extracellular space] + 2 Phosphate_c [cytosol] -> H2O_c [cytosol] + H plus c [cytosol] + PPi_c [cytosol] | several | 3.6.1.1 | GenBank_Inorganic_diphosphatase_Clo1313_0823 | -
Malic enzyme (NADP) | L Malate c + NADP_c -> CO2_c + NADPH_c + Pyruvate_c | cytosol | 1.1.1.38, 1.1.1.39 | GenBank_malic_protein_NAD__binding_protein_Clo1313_1879 | -
Malic enzyme (NAD) | L Malate c + NAD_c -> CO2_c + NADH_c + Pyruvate_c | cytosol | 1.1.1.38, 1.1.1.39 | GenBank_malic_protein_NAD__binding_protein_Clo1313_1879 | -